One subsystem of blankName (saracardoso/Metabolic_Models), a genome-scale metabolic model of Homo sapiens: 33 reactions and 16 genes.

1. MAR01847, EC 3.1.6.2
   H2O + sulfoglycolithocholate => glycolithocholate + H+ + sulfate  (cytosol)
   Genes: STS
   Evidence: PMID 1606923, 10049998 Closed in the default model.

2. MAR01848, EC 6.2.1.7
   AMP + choloyl-CoA + PPi => ATP + cholate + CoA  (endoplasmic reticulum)
   Genes: SLC27A5 or SLC27A2
   Evidence: PMID 10749848, 10884298, 438652 Closed in the default model.

3. MAR01875
   cholate [extracellular] + GSH [cytosol] + HCO3- [cytosol] <=> cholate [cytosol] + GSH [extracellular] + HCO3- [extracellular]
   Genes: SLC7A9 or SLCO1A2 or SLCO1B3
   Evidence: PMID 11076394, 11076396, 14579113

4. MAR01876
   glycocholate [extracellular] + GSH [cytosol] + HCO3- [cytosol] <=> glycocholate [cytosol] + GSH [extracellular] + HCO3- [extracellular]
   Genes: SLC7A9 or SLCO1A2 or SLCO1B3
   Evidence: PMID 11076394, 11076396, 14579113

5. MAR01868
   ATP [cytosol] + glycocholate [cytosol] + H2O [cytosol] => ADP [cytosol] + glycocholate [extracellular] + H+ [cytosol] + Pi [cytosol]
   Genes: ABCB11 or ABCC3 or ABCC4 or SLC51A or SLC51B or ABCC11
   Evidence: PMID 12663868, 17404808, 11076396 Closed in the default model.

6. MAR01862
   glycocholate [extracellular] + Na+ [extracellular] => glycocholate [cytosol] + Na+ [cytosol]
   Genes: SLC10A1 or SLC10A2
   Evidence: PMID 15297262

7. MAR01863
   glycocholate [extracellular] + 2 Na+ [extracellular] => glycocholate [cytosol] + 2 Na+ [cytosol]
   Genes: SLC10A1 or SLC10A2
   Evidence: PMID 11076396, 11819755, 17404808, 6384004

8. MAR01883
   glutathionyl-leukotriene C4 [cytosol] + glycocholate [extracellular] + HCO3- [cytosol] => glutathionyl-leukotriene C4 [extracellular] + glycocholate [cytosol] + HCO3- [extracellular]
   Genes: SLC7A9 or SLCO1A2 or SLCO1B3
   Evidence: PMID 11076394, 11076396, 14579113 Closed in the default model.

9. MAR01877
   GSH [cytosol] + HCO3- [cytosol] + taurocholate [extracellular] <=> GSH [extracellular] + HCO3- [extracellular] + taurocholate [cytosol]
   Genes: SLC7A9 or SLCO1A2 or SLCO1B3
   Evidence: PMID 11076394, 11076396, 14579113

10. MAR01879
   GSH [cytosol] + HCO3- [cytosol] + taurochenodeoxycholate [extracellular] <=> GSH [extracellular] + HCO3- [extracellular] + taurochenodeoxycholate [cytosol]
   Genes: SLC7A9 or SLCO1A2 or SLCO1B3
   Evidence: PMID 11076394, 11076396, 14579113

11. MAR01888
   chenodiol [extracellular] + HCO3- [cytosol] + S-glutathionyl-ethacrynic acid [cytosol] <=> chenodiol [cytosol] + HCO3- [extracellular] + S-glutathionyl-ethacrynic acid [extracellular]
   Genes: SLC7A9 or SLCO1A2 or SLCO1B3
   Evidence: PMID 11076394, 11076396, 14579113

12. MAR01853
   ATP [cytosol] + chenodiol [cytosol] + H2O [cytosol] => ADP [cytosol] + chenodiol [extracellular] + H+ [cytosol] + Pi [cytosol]
   Genes: ABCC2 or ABCC1
   Evidence: PMID 14716480, 15209530, 15297262 Closed in the default model.

13. MAR01864
   chenodiol [extracellular] + 2 Na+ [extracellular] => chenodiol [cytosol] + 2 Na+ [cytosol]
   Genes: SLC10A1 or SLC10A2
   Evidence: PMID 11076396, 11819755, 17404808, 6384004

14. MAR01886
   chenodiol [extracellular] + glutathionyl-leukotriene C4 [cytosol] + HCO3- [cytosol] => chenodiol [cytosol] + glutathionyl-leukotriene C4 [extracellular] + HCO3- [extracellular]
   Genes: SLC7A9 or SLCO1A2 or SLCO1B3
   Evidence: PMID 11076394, 11076396, 14579113 Closed in the default model.

15. MAR01887
   chenodiol [extracellular] + HCO3- [cytosol] + S-glutathionyl-2-4-dinitrobenzene [cytosol] => chenodiol [cytosol] + HCO3- [extracellular] + S-glutathionyl-2-4-dinitrobenzene [extracellular]
   Genes: SLC7A9 or SLCO1A2 or SLCO1B3
   Evidence: PMID 11076394, 11076396, 14579113 Closed in the default model.

16. MAR01872
   ATP [cytosol] + H2O [cytosol] + taurochenodeoxycholate [cytosol] => ADP [cytosol] + H+ [cytosol] + Pi [cytosol] + taurochenodeoxycholate [extracellular]
   Genes: ABCB11 or ABCC1 or ABCC3 or ABCC4 or SLC51A or SLC51B
   Evidence: PMID 12663868, 17404808, 11076396 Closed in the default model.

17. MAR01866
   2 Na+ [extracellular] + taurochenodeoxycholate [extracellular] => 2 Na+ [cytosol] + taurochenodeoxycholate [cytosol]
   Genes: SLC10A1 or SLC10A2
   Evidence: PMID 11076396, 11819755, 17404808, 6384004

18. MAR01892
   glutathionyl-leukotriene C4 [cytosol] + HCO3- [cytosol] + taurochenodeoxycholate [extracellular] => glutathionyl-leukotriene C4 [extracellular] + HCO3- [extracellular] + taurochenodeoxycholate [cytosol]
   Genes: SLC7A9 or SLCO1A2 or SLCO1B3
   Evidence: PMID 11076394, 11076396, 14579113 Closed in the default model.

19. MAR01893
   HCO3- [cytosol] + S-glutathionyl-2-4-dinitrobenzene [cytosol] + taurochenodeoxycholate [extracellular] => HCO3- [extracellular] + S-glutathionyl-2-4-dinitrobenzene [extracellular] + taurochenodeoxycholate [cytosol]
   Genes: SLC7A9 or SLCO1A2 or SLCO1B3
   Evidence: PMID 11076394, 11076396, 14579113 Closed in the default model.

20. MAR01894
   HCO3- [cytosol] + S-glutathionyl-ethacrynic acid [cytosol] + taurochenodeoxycholate [extracellular] => HCO3- [extracellular] + S-glutathionyl-ethacrynic acid [extracellular] + taurochenodeoxycholate [cytosol]
   Genes: SLC7A9 or SLCO1A2 or SLCO1B3
   Evidence: PMID 11076394, 11076396, 14579113 Closed in the default model.

21. MAR01870
   ATP [cytosol] + H2O [cytosol] + taurocholate [cytosol] => ADP [cytosol] + H+ [cytosol] + Pi [cytosol] + taurocholate [extracellular]
   Genes: ABCB11 or ABCC3 or ABCC4 or SLC51A or SLC51B or ABCC11
   Evidence: PMID 12663868, 17404808, 11076396 Closed in the default model.

22. MAR01865
   2 Na+ [extracellular] + taurocholate [extracellular] => 2 Na+ [cytosol] + taurocholate [cytosol]
   Genes: SLC10A1 or SLC10A2
   Evidence: PMID 11076396, 11819755, 17404808, 6384004

23. MAR01889
   glutathionyl-leukotriene C4 [cytosol] + HCO3- [cytosol] + taurocholate [extracellular] => glutathionyl-leukotriene C4 [extracellular] + HCO3- [extracellular] + taurocholate [cytosol]
   Genes: SLC7A9 or SLCO1A2 or SLCO1B3
   Evidence: PMID 11076394, 11076396, 14579113 Closed in the default model.

24. MAR01890
   HCO3- [cytosol] + S-glutathionyl-2-4-dinitrobenzene [cytosol] + taurocholate [extracellular] => HCO3- [extracellular] + S-glutathionyl-2-4-dinitrobenzene [extracellular] + taurocholate [cytosol]
   Genes: SLC7A9 or SLCO1A2 or SLCO1B3
   Evidence: PMID 11076394, 11076396, 14579113 Closed in the default model.

25. MAR01891
   HCO3- [cytosol] + S-glutathionyl-ethacrynic acid [cytosol] + taurocholate [extracellular] => HCO3- [extracellular] + S-glutathionyl-ethacrynic acid [extracellular] + taurocholate [cytosol]
   Genes: SLC7A9 or SLCO1A2 or SLCO1B3
   Evidence: PMID 11076394, 11076396, 14579113 Closed in the default model.

26. MAR01884
   glycocholate [extracellular] + HCO3- [cytosol] + S-glutathionyl-2-4-dinitrobenzene [cytosol] => glycocholate [cytosol] + HCO3- [extracellular] + S-glutathionyl-2-4-dinitrobenzene [extracellular]
   Genes: SLC7A9 or SLCO1A2 or SLCO1B3
   Evidence: PMID 11076394, 11076396, 14579113 Closed in the default model.

27. MAR01885
   glycocholate [extracellular] + HCO3- [cytosol] + S-glutathionyl-ethacrynic acid [cytosol] => glycocholate [cytosol] + HCO3- [extracellular] + S-glutathionyl-ethacrynic acid [extracellular]
   Genes: SLC7A9 or SLCO1A2 or SLCO1B3
   Evidence: PMID 11076394, 11076396, 14579113 Closed in the default model.

28. MAR01880
   cholate [extracellular] + glutathionyl-leukotriene C4 [cytosol] + HCO3- [cytosol] => cholate [cytosol] + glutathionyl-leukotriene C4 [extracellular] + HCO3- [extracellular]
   Genes: SLC7A9 or SLCO1A2 or SLCO1B3
   Evidence: PMID 11076394, 11076396, 14579113 Closed in the default model.

29. MAR01881
   cholate [extracellular] + HCO3- [cytosol] + S-glutathionyl-2-4-dinitrobenzene [cytosol] => cholate [cytosol] + HCO3- [extracellular] + S-glutathionyl-2-4-dinitrobenzene [extracellular]
   Genes: SLC7A9 or SLCO1A2 or SLCO1B3
   Evidence: PMID 11076394, 11076396, 14579113 Closed in the default model.

30. MAR01882
   cholate [extracellular] + HCO3- [cytosol] + S-glutathionyl-ethacrynic acid [cytosol] => cholate [cytosol] + HCO3- [extracellular] + S-glutathionyl-ethacrynic acid [extracellular]
   Genes: SLC7A9 or SLCO1A2 or SLCO1B3
   Evidence: PMID 11076394, 11076396, 14579113 Closed in the default model.

31. MAR01896
   ATP [cytosol] + bilirubin-bisglucuronoside [cytosol] + H2O [cytosol] => ADP [cytosol] + bilirubin-bisglucuronoside [extracellular] + H+ [cytosol] + Pi [cytosol]
   Genes: ABCC2 or ABCC1 or ABCC3
   Evidence: PMID 16983557, 16847695 Closed in the default model.

32. MAR01867
   glycochenodeoxycholate [extracellular] + 2 Na+ [extracellular] => glycochenodeoxycholate [cytosol] + 2 Na+ [cytosol]
   Genes: SLC10A1 or SLC10A2
   Evidence: PMID 11076396, 11819755, 17404808, 6384004

33. MAR01874
   ATP [cytosol] + glycochenodeoxycholate [cytosol] + H2O [cytosol] => ADP [cytosol] + glycochenodeoxycholate [extracellular] + H+ [cytosol] + Pi [cytosol]
   Genes: ABCB11 or ABCC3 or ABCC4 or SLC51A or SLC51B
   Evidence: PMID 12663868, 17404808, 11076396 Closed in the default model.

Subsystem: Bile acid recycling